Cardiolipin Biosynthesis CL(11:0/i-16:0/i-19:0/23:0) (SMP0262752)

Organism: Mus musculus
Category: Metabolite Pathway / Metabolic

Summary:
Cardiolipin (CL) is an important component of the inner mitochondrial membrane where it constitutes about 20% of the total lipid composition. It is essential for the optimal function of numerous enzymes that are involved in mitochondrial energy metabolism (Wikipedia). Cardiolipin biosynthesis occurs mainly in the mitochondria, but there also exists an alternative synthesis route for CDP-diacylglycerol that takes place in the endoplasmic reticulum. This second route may supplement this pathway. All membrane-localized enzymes are coloured dark green in the image. First, dihydroxyacetone phosphate (or glycerone phosphate) from glycolysis is used by the cytosolic enzyme glycerol-3-phosphate dehydrogenase [NAD(+)] to synthesize sn-glycerol 3-phosphate. Second, the mitochondrial outer membrane enzyme glycerol-3-phosphate acyltransferase esterifies an acyl-group to the sn-1 position of sn-glycerol 3-phosphate to form 1-acyl-sn-glycerol 3-phosphate (lysophosphatidic acid or LPA). Third, the enzyme 1-acyl-sn-glycerol-3-phosphate acyltransferase converts LPA into phosphatidic acid (PA or 1,2-diacyl-sn-glycerol 3-phosphate) by esterifying an acyl-group to the sn-2 position of the glycerol backbone. PA is then transferred to the inner mitochondrial membrane to continue cardiolipin synthesis. Fourth, magnesium-dependent phosphatidate cytidylyltransferase catalyzes the conversion of PA into CDP-diacylglycerol. Fifth, CDP-diacylglycerol--glycerol-3-phosphate 3-phosphatidyltransferase synthesizes phosphatidylglycerophosphate (PGP). Sixth, phosphatidylglycerophosphatase and protein-tyrosine phosphatase dephosphorylates PGP to form phosphatidylglycerol (PG). Last, cardiolipin synthase catalyzes the synthesis of cardiolipin by transferring a phosphatidyl group from a second CDP-diacylglycerol to PG. It requires a divalent metal cation cofactor.

References:
PMID 3027100, PMID 3755721, PMID 3015943, PMID 1721057, PMID 16682971, PMID 16141072